Path2Models BMID000000142330: D-Alanine metabolism
Organism: Bacillus thuringiensis MC28
4 reactions and 9 genes.
The model assigns no subsystems; reactions are grouped by the KEGG pathway of their KEGG reaction, so a group may be only a fragment of its pathway. Arrows are two-way because the pipeline did not curate directions.

- H(+) + D-alanyl-D-alanine + ADP + phosphate ⇌ 2 D-alanine zwitterion + ATP in the intracellular. D-alanine:D-alanine ligase (ADP-forming) (EC 6.3.2.4), encoded by MC28_1808 or MC28_4934.
- pyruvate + D-glutamate ⇌ D-alanine zwitterion + 2-oxoglutarate in the intracellular. D-Alanine:2-oxoglutarate aminotransferase (EC 2.6.1.21), encoded by MC28_1430 or MC28_4467.
- D-alanine zwitterion ⇌ L-alanine zwitterion in the intracellular. alanine racemase (EC 5.1.1.1), encoded by MC28_1291 or MC28_4941.
- H(+) + diphosphate(3-) + AMP + O-D-alanyl-poly(ribitol phosphate) ⇌ D-alanine zwitterion + poly(ribitol phosphate) + ATP in the intracellular. D-Alanine:poly(ribitol phosphate) ligase (AMP-forming) (EC 6.1.1.13), encoded by MC28_0606 or MC28_0608 or MC28_F256.